Pathway: 2-Oxocarboxylic acid metabolism - Lactococcus allomyrinae
KEGG pathway lact01210
Organism: Lactococcus allomyrinae (Prokaryotes > Bacteria > Bacilli > Lactococcus)
Derived from the reference map by orthology, which does not show that the pathway is active here.
Class: Pathway map

2-Oxocarboxylic acids, also called 2-oxo acids and alpha-keto acids, are the most elementary set of metabolites that includes pyruvate (2-oxopropanoate), 2-oxobutanoate, oxaloacetate (2-oxosuccinate) and 2-oxoglutarate. This diagram illustrates the architecture of chain extension and modification reaction modules for 2-oxocarboxylic acids. The chain extension module RM001 is a tricarboxylic pathway where acetyl-CoA derived carbon is used to extend the chain length by one. The chain modification modules RM002 (including RM032) and RM033, together with a reductive amination step (RC00006 or RC00036), generate basic and branched-chain amino acids, respectively. The modification module RM030 is used in the biosynthesis of glucosinolates, a class of plant secondary metabolites, for conversion to oxime followed by addition of thio-glucose moiety. Furthermore, the chain extension from 2-oxoadipate to 2-oxosuberate is followed by coenzyme B biosynthesis in methonogenic archaea.

Valine/isoleucine biosynthesis, pyruvate => valine / 2-oxobutanoate => isoleucine (module M00019, complete in this genome)
(1) Pyruvate => (S)-2-Acetolactate. (S)-2-Acetolactate + CO2 <=> 2 Pyruvate (R00226, EC 2.2.1.6). Catalysed by acetolactate synthase I/II/III large subunit: D7I46_03815, alsS (D7I46_03870); acetolactate synthase I/III small subunit: ilvN (D7I46_03810).
(2) (S)-2-Acetolactate <=> 3-Hydroxy-3-methyl-2-oxobutanoic acid (R05071, EC 1.1.1.86). Catalysed by ketol-acid reductoisomerase: ilvC (D7I46_03805).
(3) 3-Hydroxy-3-methyl-2-oxobutanoic acid => (R)-2,3-Dihydroxy-3-methylbutanoate. (R)-2,3-Dihydroxy-3-methylbutanoate + NADP+ <=> 3-Hydroxy-3-methyl-2-oxobutanoic acid + NADPH + H+ (R04440, EC 1.1.1.86). Catalysed by ketol-acid reductoisomerase: ilvC.
Alternative to steps 2-3: (S)-2-Acetolactate => (R)-2,3-Dihydroxy-3-methylbutanoate. (R)-2,3-Dihydroxy-3-methylbutanoate + NADP+ <=> (S)-2-Acetolactate + NADPH + H+ (R04439, EC 1.1.1.86). Catalysed by ketol-acid reductoisomerase: ilvC.
(4) (R)-2,3-Dihydroxy-3-methylbutanoate => 3-Methyl-2-oxobutanoic acid. (R)-2,3-Dihydroxy-3-methylbutanoate <=> 3-Methyl-2-oxobutanoic acid + H2O (R04441, EC 4.2.1.9). Catalysed by dihydroxy-acid dehydratase: ilvD (D7I46_03820).
(5) 3-Methyl-2-oxobutanoic acid <=> L-Valine. L-Valine + 2-Oxoglutarate <=> 3-Methyl-2-oxobutanoic acid + L-Glutamate (R01214, EC 2.6.1.42). Catalysed by branched-chain amino acid aminotransferase: D7I46_04335.
(6) New starting compound: 2-Oxobutanoate => (S)-2-Aceto-2-hydroxybutanoate. Pyruvate + 2-Oxobutanoate <=> (S)-2-Aceto-2-hydroxybutanoate + CO2 (R08648, EC 2.2.1.6). Catalysed by acetolactate synthase I/II/III large subunit: D7I46_03815, alsS; acetolactate synthase I/III small subunit: ilvN.
(7) (S)-2-Aceto-2-hydroxybutanoate <=> (R)-3-Hydroxy-3-methyl-2-oxopentanoate (R05069, EC 1.1.1.86). Catalysed by ketol-acid reductoisomerase: ilvC.
(8) (R)-3-Hydroxy-3-methyl-2-oxopentanoate => (R)-2,3-Dihydroxy-3-methylpentanoate. (R)-2,3-Dihydroxy-3-methylpentanoate + NADP+ <=> (R)-3-Hydroxy-3-methyl-2-oxopentanoate + NADPH + H+ (R05068, EC 1.1.1.86). Catalysed by ketol-acid reductoisomerase: ilvC.
(9) (R)-2,3-Dihydroxy-3-methylpentanoate => (S)-3-Methyl-2-oxopentanoic acid. (R)-2,3-Dihydroxy-3-methylpentanoate <=> (S)-3-Methyl-2-oxopentanoic acid + H2O (R05070, EC 4.2.1.9). Catalysed by dihydroxy-acid dehydratase: ilvD.
(10) (S)-3-Methyl-2-oxopentanoic acid <=> L-Isoleucine. L-Isoleucine + 2-Oxoglutarate <=> (S)-3-Methyl-2-oxopentanoic acid + L-Glutamate (R02199, EC 2.6.1.42). Catalysed by branched-chain amino acid aminotransferase: D7I46_04335.

Ornithine biosynthesis, glutamate => ornithine (module M00028, complete in this genome)
(1) L-Glutamate => N-Acetyl-L-glutamate. Acetyl-CoA + L-Glutamate <=> CoA + N-Acetyl-L-glutamate (R00259, EC 2.3.1.1). Catalysed by glutamate N-acetyltransferase / amino-acid N-acetyltransferase: argJ (D7I46_03710).
(2) N-Acetyl-L-glutamate => N-Acetyl-L-glutamate 5-phosphate. ATP + N-Acetyl-L-glutamate <=> ADP + N-Acetyl-L-glutamate 5-phosphate (R02649, EC 2.7.2.8). Catalysed by acetylglutamate kinase: argB (D7I46_03720).
(3) N-Acetyl-L-glutamate 5-phosphate => N-Acetyl-L-glutamate 5-semialdehyde. N-Acetyl-L-glutamate 5-semialdehyde + Orthophosphate + NADP+ <=> N-Acetyl-L-glutamate 5-phosphate + NADPH + H+ (R03443, EC 1.2.1.38). Catalysed by N-acetyl-gamma-glutamyl-phosphate reductase: D7I46_03705.
(4) N-Acetyl-L-glutamate 5-semialdehyde => N-Acetylornithine. N-Acetylornithine + 2-Oxoglutarate <=> N-Acetyl-L-glutamate 5-semialdehyde + L-Glutamate (R02283, EC 2.6.1.11). Catalysed by acetylornithine/N-succinyldiaminopimelate aminotransferase: D7I46_03715.
(5) N-Acetylornithine => L-Ornithine. N-Acetylornithine + H2O <=> Acetate + L-Ornithine (R00669, EC 3.5.1.16). Catalysed by acetylornithine deacetylase: D7I46_00250, D7I46_12330. Alternatively: N-Acetylornithine + L-Glutamate <=> L-Ornithine + N-Acetyl-L-glutamate (R02282, EC 2.3.1.35). Catalysed by glutamate N-acetyltransferase / amino-acid N-acetyltransferase: argJ.

Leucine biosynthesis, 2-oxoisovalerate => 2-oxoisocaproate (module M00432, complete in this genome)
(1) 3-Methyl-2-oxobutanoic acid + Acetyl-CoA => alpha-Isopropylmalate. alpha-Isopropylmalate + CoA <=> Acetyl-CoA + 3-Methyl-2-oxobutanoic acid + H2O (R01213, EC 2.3.3.13). Catalysed by 2-isopropylmalate synthase: D7I46_03845.
(2) alpha-Isopropylmalate => (2R,3S)-3-Isopropylmalate. alpha-Isopropylmalate <=> 2-Isopropylmaleate + H2O (R03968, EC 4.2.1.33). Catalysed by 3-isopropylmalate/(R)-2-methylmalate dehydratase large subunit: leuC (D7I46_03835); 3-isopropylmalate/(R)-2-methylmalate dehydratase small subunit: leuD (D7I46_03830). Then: (2R,3S)-3-Isopropylmalate <=> 2-Isopropylmaleate + H2O (R04001, EC 4.2.1.33). Catalysed by 3-isopropylmalate/(R)-2-methylmalate dehydratase large subunit: leuC; 3-isopropylmalate/(R)-2-methylmalate dehydratase small subunit: leuD.
(3) (2R,3S)-3-Isopropylmalate => 4-Methyl-2-oxopentanoate. (2R,3S)-3-Isopropylmalate + NAD+ <=> (2S)-2-Isopropyl-3-oxosuccinate + NADH + H+ (R04426, EC 1.1.1.85). Catalysed by 3-isopropylmalate dehydrogenase: leuB (D7I46_03840). Then: 4-Methyl-2-oxopentanoate + CO2 <=> (2S)-2-Isopropyl-3-oxosuccinate (R01652). Non-enzymatic.

Pyruvate oxidation, pyruvate => acetyl-CoA (module M00307, complete in this genome)
(1) Pyruvate + Thiamin diphosphate => 2-(alpha-Hydroxyethyl)thiamine diphosphate. Pyruvate + Thiamin diphosphate <=> 2-(alpha-Hydroxyethyl)thiamine diphosphate + CO2 (R00014, EC 1.2.4.1, 2.2.1.6). Catalysed by pyruvate dehydrogenase E1 component subunit alpha: D7I46_10270; pyruvate dehydrogenase E1 component subunit beta: D7I46_10265; acetolactate synthase I/II/III large subunit: D7I46_03815, alsS; acetolactate synthase I/III small subunit: ilvN.
(2) 2-(alpha-Hydroxyethyl)thiamine diphosphate + Enzyme N6-(lipoyl)lysine <=> [Dihydrolipoyllysine-residue acetyltransferase] S-acetyldihydrolipoyllysine + Thiamin diphosphate (R03270, EC 1.2.4.1). Catalysed by pyruvate dehydrogenase E1 component subunit alpha: D7I46_10270; pyruvate dehydrogenase E1 component subunit beta: D7I46_10265.
(3) [Dihydrolipoyllysine-residue acetyltransferase] S-acetyldihydrolipoyllysine => Acetyl-CoA + Enzyme N6-(dihydrolipoyl)lysine. Acetyl-CoA + Enzyme N6-(dihydrolipoyl)lysine <=> CoA + [Dihydrolipoyllysine-residue acetyltransferase] S-acetyldihydrolipoyllysine (R02569, EC 2.3.1.12). Catalysed by pyruvate dehydrogenase E2 component (dihydrolipoyllysine-residue acetyltransferase): D7I46_10260.
Alternative to steps 1-3: Pyruvate => Acetyl-CoA. Pyruvate + CoA + NAD+ <=> Acetyl-CoA + CO2 + NADH + H+ (R00209, EC 1.2.1.104). Catalysed by pyruvate dehydrogenase E1 component subunit alpha: D7I46_10270; pyruvate dehydrogenase E1 component subunit beta: D7I46_10265; dihydrolipoyl dehydrogenase: lpdA (D7I46_10255); pyruvate dehydrogenase E2 component (dihydrolipoyllysine-residue acetyltransferase): D7I46_10260. Alternatively: 2 Reduced ferredoxin + Acetyl-CoA + CO2 + 2 H+ <=> 2 Oxidized ferredoxin + Pyruvate + CoA (R01196, EC 1.2.7.1). Catalysed by pyruvate-ferredoxin/flavodoxin oxidoreductase: nifJ (D7I46_12685). Alternatively: Pyruvate + CoA + Oxidized flavodoxin <=> Acetyl-CoA + CO2 + Reduced flavodoxin (R10866, EC 1.2.8.1). Catalysed by pyruvate-ferredoxin/flavodoxin oxidoreductase: nifJ.
(4) Enzyme N6-(dihydrolipoyl)lysine => Enzyme N6-(lipoyl)lysine. Enzyme N6-(dihydrolipoyl)lysine + NAD+ <=> Enzyme N6-(lipoyl)lysine + NADH + H+ (R07618, EC 1.8.1.4). Catalysed by dihydrolipoyl dehydrogenase: lpdA.

Citrate cycle, first carbon oxidation, oxaloacetate => 2-oxoglutarate (module M00010, partly present)
(1) Oxaloacetate + Acetyl-CoA => Citrate. Citrate + CoA <=> Acetyl-CoA + H2O + Oxaloacetate (R00351, EC 2.3.3.1). Catalysed by citrate synthase: D7I46_00635.
(2) Citrate => Isocitrate. Citrate <=> cis-Aconitate + H2O (R01325, EC 4.2.1.3). Catalysed by aconitate hydratase: acnA (D7I46_00640). Then: Isocitrate <=> cis-Aconitate + H2O (R01900, EC 4.2.1.3). Catalysed by aconitate hydratase: acnA. Alternatively: Citrate <=> Isocitrate (R01324, EC 4.2.1.3). Catalysed by aconitate hydratase: acnA.
(3) Isocitrate => 2-Oxoglutarate. Reaction R01899 then R00268 or R00267 or R00709. No gene is listed for this step.

Isoleucine biosynthesis, pyruvate => 2-oxobutanoate (module M00535, partly present)
(1) Pyruvate => (R)-2-Methylmalate. Reaction R07399. No gene is listed for this step.
(2) (R)-2-Methylmalate => 2-Methylmaleate. (R)-2-Methylmalate <=> 2-Methylmaleate + H2O (R03896, EC 4.2.1.35). Catalysed by 3-isopropylmalate/(R)-2-methylmalate dehydratase large subunit: leuC; 3-isopropylmalate/(R)-2-methylmalate dehydratase small subunit: leuD.
(3) 2-Methylmaleate => D-erythro-3-Methylmalate. 2-Methylmaleate + H2O <=> D-erythro-3-Methylmalate (R03898, EC 4.2.1.35). Catalysed by 3-isopropylmalate/(R)-2-methylmalate dehydratase large subunit: leuC; 3-isopropylmalate/(R)-2-methylmalate dehydratase small subunit: leuD.
(4) D-erythro-3-Methylmalate => 2-Oxobutanoate. 2-Oxobutanoate + CO2 + NADH + H+ <=> D-erythro-3-Methylmalate + NAD+ (R00994, EC 1.1.1.85). Catalysed by 3-isopropylmalate dehydrogenase: leuB.

Further reactions
L-Aspartate => 4-Phospho-L-aspartate. ATP + L-Aspartate <=> ADP + 4-Phospho-L-aspartate (R00480, EC 2.7.2.4). Catalysed by aspartate kinase: D7I46_01715.
4-Phospho-L-aspartate => L-Aspartate 4-semialdehyde. L-Aspartate 4-semialdehyde + Orthophosphate + NADP+ <=> 4-Phospho-L-aspartate + NADPH + H+ (R02291, EC 1.2.1.11). Catalysed by aspartate-semialdehyde dehydrogenase: D7I46_05955.
2-Oxoglutarate <=> L-Glutamate. L-Alanine + 2-Oxoglutarate <=> Pyruvate + L-Glutamate (R00258, EC 2.6.1.2). Catalysed by alanine-synthesizing transaminase: D7I46_10835.
2-Oxoglutarate => Succinyl-CoA. 2-Oxoglutarate + CoA + NAD+ <=> Succinyl-CoA + CO2 + NADH + H+ (R08549, EC 1.2.1.105). Catalysed by dihydrolipoyl dehydrogenase: lpdA.
2-Oxoadipate => Glutaryl-CoA. 2-Oxoadipate + CoA + NAD+ <=> Glutaryl-CoA + CO2 + NADH + H+ (R01933, EC 1.2.1.-). Catalysed by dihydrolipoyl dehydrogenase: lpdA.
(S)-2-Acetolactate => (R)-Acetoin. (S)-2-Acetolactate <=> (R)-Acetoin + CO2 (R02948, EC 4.1.1.5). Catalysed by acetolactate decarboxylase: D7I46_03690, budA (D7I46_03795).
3-Methyl-2-oxobutanoic acid => 2-Methylpropanoyl-CoA. 3-Methyl-2-oxobutanoic acid + CoA + NAD+ <=> 2-Methylpropanoyl-CoA + CO2 + NADH + H+ (R01210, EC 1.2.1.25). Catalysed by dihydrolipoyl dehydrogenase: lpdA.
2-Oxobutanoate <=> (S)-2-Aminobutanoate. (S)-2-Aminobutanoate + 2-Oxoglutarate <=> 2-Oxobutanoate + L-Glutamate (R10991, EC 2.6.1.42). Catalysed by branched-chain amino acid aminotransferase: D7I46_04335.
(S)-3-Methyl-2-oxopentanoic acid => (S)-2-Methylbutanoyl-CoA. (S)-3-Methyl-2-oxopentanoic acid + CoA + NAD+ <=> (S)-2-Methylbutanoyl-CoA + CO2 + NADH + H+ (R03171, EC 1.2.1.25). Catalysed by dihydrolipoyl dehydrogenase: lpdA.
alpha-Isopropylmalate => (2R,3S)-3-Isopropylmalate. (2R,3S)-3-Isopropylmalate <=> alpha-Isopropylmalate (R10170, EC 4.2.1.33). Catalysed by 3-isopropylmalate/(R)-2-methylmalate dehydratase large subunit: leuC; 3-isopropylmalate/(R)-2-methylmalate dehydratase small subunit: leuD.
(2R,3S)-3-Isopropylmalate => 4-Methyl-2-oxopentanoate. (2R,3S)-3-Isopropylmalate + NAD+ <=> 4-Methyl-2-oxopentanoate + CO2 + NADH + H+ (R10052, EC 1.1.1.85). Catalysed by 3-isopropylmalate dehydrogenase: leuB.
4-Methyl-2-oxopentanoate <=> L-Leucine. L-Leucine + 2-Oxoglutarate <=> 4-Methyl-2-oxopentanoate + L-Glutamate (R01090, EC 2.6.1.42). Catalysed by branched-chain amino acid aminotransferase: D7I46_04335.
4-Methyl-2-oxopentanoate => 3-Methylbutanoyl-CoA. 4-Methyl-2-oxopentanoate + CoA + NAD+ <=> 3-Methylbutanoyl-CoA + CO2 + NADH + H+ (R01651, EC 1.2.1.25). Catalysed by dihydrolipoyl dehydrogenase: lpdA.
2-(2'-Methylthio)ethylmalic acid <=> 3-(2'-Methylthio)ethylmalic acid (R08620, EC 4.2.1.170). Catalysed by 3-isopropylmalate/(R)-2-methylmalate dehydratase large subunit: leuC.
Links 2-Oxo-5-methylthiopentanoic acid and Homomethionine. 2-Oxo-5-methylthiopentanoic acid + L-Amino acid <=> Homomethionine + 2-Oxo acid (R08622, EC 2.6.1.-). Catalysed by branched-chain amino acid aminotransferase: D7I46_04335.
2-(3'-Methylthio)propylmalic acid <=> 3-(3'-Methylthio)propylmalic acid (R08624, EC 4.2.1.170). Catalysed by 3-isopropylmalate/(R)-2-methylmalate dehydratase large subunit: leuC.
Links 2-Oxo-6-methylthiohexanoic acid and Dihomomethionine. 2-Oxo-6-methylthiohexanoic acid + L-Amino acid <=> Dihomomethionine + 2-Oxo acid (R08626, EC 2.6.1.-). Catalysed by branched-chain amino acid aminotransferase: D7I46_04335.
2-(4'-Methylthio)butylmalic acid <=> 3-(4'-Methylthio)butylmalic acid (R08628, EC 4.2.1.170). Catalysed by 3-isopropylmalate/(R)-2-methylmalate dehydratase large subunit: leuC.
2-(5'-Methylthio)pentylmalic acid <=> 3-(5'-Methylthio)pentylmalic acid (R08634, EC 4.2.1.170). Catalysed by 3-isopropylmalate/(R)-2-methylmalate dehydratase large subunit: leuC.
2-(6'-Methylthio)hexylmalic acid <=> 3-(6'-Methylthio)hexylmalic acid (R08641, EC 4.2.1.170). Catalysed by 3-isopropylmalate/(R)-2-methylmalate dehydratase large subunit: leuC.
2-(7'-Methylthio)heptylmalic acid <=> 3-(7'-Methylthio)heptylmalic acid (R08645, EC 4.2.1.170). Catalysed by 3-isopropylmalate/(R)-2-methylmalate dehydratase large subunit: leuC.

Modules complete in this genome
Valine/isoleucine biosynthesis, pyruvate => valine / 2-oxobutanoate => isoleucine (M00019)
Ornithine biosynthesis, glutamate => ornithine (M00028)
Leucine biosynthesis, 2-oxoisovalerate => 2-oxoisocaproate (M00432)
Pyruvate oxidation, pyruvate => acetyl-CoA (M00307)

Related pathways
Citrate cycle (TCA cycle); Arginine biosynthesis; Alanine, aspartate and glutamate metabolism; Glycine, serine and threonine metabolism; Cysteine and methionine metabolism; Valine, leucine and isoleucine biosynthesis; Lysine biosynthesis; Lysine degradation; Pyruvate metabolism; Propanoate metabolism; Methane metabolism
